One subsystem of 137591.34 (emmamglass/ProbioticsAndWomensHealth), a genome-scale metabolic model of Weissella cibaria: 7 reactions and 10 genes.
The model file names no subsystems; reactions are grouped by the subsystem or pathway that their identifiers have in BiGG, VMH, KEGG or MetaCyc, so a group may be only a fragment of its pathway.
Identifiers like wcb:AO080_01720 are KEGG genes, often of other species, which seem to stand in for this genome's matching genes.

- Bactoprenyl diphosphate + H2O -> Undecaprenylphosphate + Phosphate + 2 H+ in the cytosol. Undecaprenyl-diphosphate phosphohydrolase (EC 3.6.1.27), encoded by wcb:AO080_01720 or wcb:AO080_04120 or wcb:AO080_00875.
- UDPMurAc(oyl-L-Ala-D-gamma-Glu-L-Lys-D-Ala-D-Ala) + Undecaprenylphosphate <-> MurAc(oyl-L-Ala-D-gamma-Glu-L-Lys-D-Ala-D-Ala)-diphospho- undecaprenol + UMP in the cytosol. Udpmurac(Oyl-L-Ala-D-Gamma-Glu-L-Lys-D-Ala-D-Ala):Undecaprenyl-Phosphate Phospho-N-Acetylmuramoyl-Pentapeptide-Transferase (EC 2.7.8.13), encoded by wcb:AO080_05695.
- UDP-N-acetylmuramoyl-L-alanyl-D-glutamyl-6-carboxy-L-lysyl-D-alanyl- D-alanine + Undecaprenylphosphate <-> UMP + Undecaprenyl-diphospho-N-acetylmuramoyl-L-alanyl-D-glutamyl-meso-2-6-diaminopimeloyl-D-alanyl-D-alanine in the cytosol. Udp-N-Acetylmuramoyl-L-Alanyl-Gamma-D-Glutamyl-Meso-2,6-Diaminopimeloyl-D-Alanyl-D-Alanine:Undecaprenyl-Phosphate Phospho-N-Acetylmuramoyl-Pentapeptide-Transferase (EC 2.7.8.13), encoded by wcb:AO080_05695.
- Undecaprenyl-diphospho-N-acetylmuramoyl-L-alanyl-D-glutamyl-meso-2-6-diaminopimeloyl-D-alanyl-D-alanine + UDP-N-acetylglucosamine <-> Undecaprenyl-diphospho-N-acetylmuramoyl--N-acetylglucosamine-L-ala-D-glu-meso-2-6-diaminopimeloyl-D-ala-D-ala + UDP in the cytosol. Udp-N-Acetyl-D-Glucosamine:Undecaprenyl-Diphospho-N-Acetylmuramoyl-L-Alanyl-Gamma-D-Glutamyl-Meso-2,6-Diaminopimeloyl-D-Alanyl-D-Alanine 4-Beta-N-Acetylglucosaminlytransferase (EC 2.4.1.227), encoded by wcb:AO080_05705 or lxy:O159_16300.
- MurAc(oyl-L-Ala-D-gamma-Glu-L-Lys-D-Ala-D-Ala)-diphospho- undecaprenol + UDP-N-acetylglucosamine <-> Undecaprenyl-diphospho-N-acetylmuramoyl-(N-acetylglucosamine)-L-alanyl-gamma-D-glutamyl-L-lysyl-D-alanyl-D-alanine + UDP in the cytosol. Udp-N-Acetyl-D-Glucosamine:N-Acetyl-Alpha-D-Muramyl(Oyl-L-Ala-Gamma-D-Glu-L-Lys-D-Ala-D-Ala)-Diphosphoundecaprenol 4-Beta-N-Acetylglucosaminlytransferase (EC 2.4.1.227), encoded by wcb:AO080_05705 or lxy:O159_16300.
- UDP-N-acetylmuramoyl-L-alanyl-D-glutamate + ATP + L-Lysine -> UDP-N-acetylmuramoyl-L-alanyl-D-glutamyl-L-lysine + ADP + Phosphate + H+ in the cytosol. Udp-N-Acetylmuramoyl-L-Alanyl-D-Glutamate:L-Lysine Gamma-Ligase (Adp-Forming) (EC 6.3.2.7), encoded by eav:EH197_22045.
- UDP-N-acetylmuramoyl-L-alanyl-D-glutamyl-L-lysine + ATP + Ala-Ala <-> UDP-N-acetylmuramoyl-L-alanyl-D-glutamyl-L-lysyl-D-alanyl-D-alanine + ADP + Phosphate + H+ in the cytosol. Udp-N-Acetylmuramoyl-L-Alanyl-D-Glutamyl-L-Lysine:Alanyl-D-Alanine Ligase (Adp-Forming) (EC 6.3.2.10), encoded by kim:G3T16_04170 or wcb:AO080_00295 or efm:M7W_401.

Subsystem: Peptidoglycan biosynthesis